One subsystem of AGORA2 Helicobacter pylori Hp P 28b, a genome-scale metabolic model of Helicobacter pylori Hp P 28b, version 2.01: 13 reactions and 20 genes.
Reactions are grouped by the subsystem they have in other AGORA2 strains.

1. Acetyl Coenzyme A C-Acetyltransferase, EC 2.3.1.9
   2 Acetyl-CoA ⇌ Acetoacetyl-CoA + CoA  (cytoplasm)
   Genes: AYS38_RS03170 or AYS38_RS03170 or WP_001006935.1
   Rhea 21039; KEGG R00238; MetaNetX MNXR95194

2. 2-Aminomuconate Reductase, EC 1.5.1.-
   2-aminomuconate(2-) + H2O + H+ + NADPH → 2-oxoadipate(2-) + NADP+ + Ammonium  (cytoplasm)
   Genes: WP_001169303.1
   KEGG R01938; MetaNetX MNXR95807

3. anthranilate synthase, EC 4.1.3.27
   chorismate + L-glutamine → anthranilate + L-glutamate + H+ + Pyruvate  (cytoplasm)
   Genes: 992114.3.1284_2.peg or 992114.3.1285_1.peg
   MetaNetX MNXR32743

4. anthranilate phosphoribosyltransferase, EC 2.4.2.18
   anthranilate + 5-Phospho-alpha-D-ribose 1-diphosphate → Diphosphate + N-(5-Phospho-D-ribosyl)anthranilate  (cytoplasm)
   Genes: 992114.3.1283_5.peg
   MetaNetX MNXR68365

5. phosphoribosylanthranilate isomerase, EC 5.3.1.24
   N-(5-Phospho-D-ribosyl)anthranilate ⇌ 1-(2-Carboxyphenylamino)-1-deoxy-D-ribulose 5-phosphate  (cytoplasm)
   Genes: 992114.3.1282_9_6.peg
   MetaNetX MNXR4422

6. indole-3-glycerol-phosphate synthase, EC 4.1.1.48
   1-(2-Carboxyphenylamino)-1-deoxy-D-ribulose 5-phosphate + H+ → C-(3-Indolyl)-glycerol 3-phosphate + CO2 + H2O  (cytoplasm)
   Genes: 992114.3.1282_9_6.peg
   MetaNetX MNXR3091

7. tryptophan synthase (indoleglycerol phosphate), EC 4.2.1.20
   C-(3-Indolyl)-glycerol 3-phosphate + L-serine → Glyceraldehyde 3-phosphate + H2O + L-tryptophan  (cytoplasm)
   Genes: 992114.3.1280_10.peg or 992114.3.1281_11.peg
   MetaNetX MNXR7565

8. (1S,2R)-1-C-(indol-3-yl)glycerol 3-phosphate, EC 4.2.1.20
   C-(3-Indolyl)-glycerol 3-phosphate ⇌ Glyceraldehyde 3-phosphate + Indole  (cytoplasm)
   Genes: (AYS38_RS06125 and AYS38_RS06120) or AYS38_RS00760
   MetaNetX MNXR9546

9. tryptophan synthase (indole), EC 4.2.1.122, 4.2.1.20
   Indole + L-serine → H2O + L-tryptophan  (cytoplasm)
   Genes: (AYS38_RS06125 and AYS38_RS06120) or AYS38_RS00760

10. anthranilate synthase 2, EC 4.1.3.27
   chorismate + Ammonium → anthranilate + H2O + H+ + Pyruvate  (cytoplasm)
   Genes: AYS38_RS06140 and AYS38_RS06145
   MetaNetX MNXR81688

11. 5-(2-Formylethyl)-4,6-dihydroxypicolinate: NADP+ Oxidoreductase
   5-(beta-Formylethyl)-4,6-dihydroxypicolinate + H2O + NADP+ ⇌ 5-(beta-Carboxyethyl)-4,6-dihydroxypicolinate + 2 H+ + NADPH  (cytoplasm)
   Genes: WP_000860885.1 or AYS38_RS05650

12. 5-(2-Formylethyl)-4,6-dihydroxypicolinate: NAD+ Oxidoreductase
   5-(beta-Formylethyl)-4,6-dihydroxypicolinate + H2O + NAD+ ⇌ 5-(beta-Carboxyethyl)-4,6-dihydroxypicolinate + 2 H+ + NADH  (cytoplasm)
   Genes: WP_000860885.1 or AYS38_RS05650

13. Catalase, EC 1.11.1.6
   2 3-hydroxyanthranilate + 4 O2 → Cinnavalininate + 2 Hydrogen peroxide + 4 H+ + 2 superoxide  (cytoplasm)
   Genes: AYS38_RS04460 or WP_000719618.1 or WP_000247323.1 or AYS38_RS02235
   KEGG R02670

Subsystem: Tryptophan metabolism